Vitamin B6 metabolism in Ligilactobacillus ruminis
Subsystem of Lactobacillus ruminis strain WC1T17 (Tjmoutinho/Lactobacillus), a genome-scale metabolic model of Ligilactobacillus ruminis. It holds 7 reactions and 5 genes.
The model file names no subsystems; reactions are grouped by the subsystem or pathway that their identifiers have in BiGG, VMH, KEGG or MetaCyc, so a group may be only a fragment of its pathway.

1. D-erythrose 4-phosphate:NAD+ oxidoreductase, EC 1.2.1.72
   H2O + NAD + D-Erythrose4-phosphate → NADH + 2 H+ + 4-Phosphoerythronate  (cytosol)
   Genes: 1623_._13_._peg_._589

2. ATP:pyridoxal 5'-phosphotransferase, EC 2.7.1.35
   ATP + Pyridoxal ⇌ ADP + Pyridoxal phosphate + H+  (cytosol)
   Genes: 1623_._13_._peg_._1666 or 1623_._13_._peg_._1584

3. O-Phospho-4-hydroxy-L-threonine phospho-lyase (adding water), EC 4.2.3.1
   H2O + 4-(Phosphonooxy)-threonine → Phosphate + 4-Hydroxy-L-threonine  (cytosol)
   Genes: 1623_._13_._peg_._1586

4. ATP:pyridoxine 5'-phosphotransferase, EC 2.7.1.-, 2.7.1.35
   ATP + Pyridoxol ⇌ ADP + H+ + Pyridoxine phosphate  (cytosol)
   Genes: 1623_._13_._peg_._1666 or 1623_._13_._peg_._1584

5. ATP:pyridoxal 5'-phosphotransferase, EC 2.7.1.35
   ATP + PM ⇌ ADP + H+ + Pyridoxamine phosphate  (cytosol)
   Genes: 1623_._13_._peg_._1666 or 1623_._13_._peg_._1584

6. O-Phospho-4-hydroxy-L-threonine:2-oxoglutarate aminotransferase, EC 2.6.1.52
   2-Oxoglutarate + 4-(Phosphonooxy)-threonine ⇌ L-Glutamate + 2-Oxo-3-hydroxy-4-phosphobutanoate  (cytosol)
   Genes: 1623_._13_._peg_._1439

7. Pyridoxal 5-phosphate synthase
   L-Glutamine + Glyceraldehyde3-phosphate + D-Ribulose5-phosphate → 3 H2O + Phosphate + Pyridoxal phosphate + L-Glutamate + H+  (cytosol)

Genes: 1623_._13_._peg_._589, 1623_._13_._peg_._1666, 1623_._13_._peg_._1584, 1623_._13_._peg_._1586, 1623_._13_._peg_._1439